One subsystem of Path2Models BMID000000141883, a genome-scale metabolic model of Verminephrobacter eiseniae (strain EF01-2): 16 reactions and 25 genes.
The model assigns no subsystems; reactions are grouped by the KEGG pathway of their KEGG reaction, so a group may be only a fragment of its pathway. Arrows are two-way because the pipeline did not curate directions.

reaction | equation | compartment | EC | gene rule | PMID
R07765 | H(+) + NADH(2-) + (2E)-Octadecenoyl-[acp] ⇌ Octadecanoyl-[acyl-carrier protein] + NAD(+) | intracellular | 1.3.1.93 | fabI | -
Acyl-[acyl-carrier-protein],hydrogen-donor:oxygen oxidoreductase | Oleoyl-[acyl-carrier protein] + 2 H2O + an oxidized electron acceptor ⇌ Octadecanoyl-[acyl-carrier protein] + AH2 + dioxygen | intracellular | 1.14.19.2 | VEIS_RS08065 or VEIS_RS18230 | -
steroyl-CoA,hydrogen-donor:oxygen oxidoreductase | 2 H(+) + 2 ferrocytochrome b5 + stearoyl-CoA(4-) + dioxygen ⇌ 2 ferricytochrome b5 + 2 H2O + oleoyl-CoA(4-) | intracellular | 1.14.19.1 | VEIS_RS08065 or VEIS_RS18230 or MetaCyc_GHY5_1668_MONOMER or MetaCyc_GHY5_4823_MONOMER | -
Oleoyl-CoA hydrolase | H2O + oleoyl-CoA(4-) ⇌ H(+) + CoA + oleate | intracellular | 3.1.2.-, 3.1.2.2, 3.1.2.20 | VEIS_RS16555 | -
R07764 | H2O + (2E)-Octadecenoyl-[acp] ⇌ 3-Hydroxyoctadecanoyl-[acp] | intracellular | 4.2.1.134 | fabZ | -
R07763 | H(+) + 3-Oxostearoyl-[acp] + NADPH ⇌ 3-Hydroxyoctadecanoyl-[acp] + NADP(+) | intracellular | 1.1.1.100 | VEIS_RS03130 or fabG or VEIS_RS04900 or VEIS_RS07555 or VEIS_RS14610 or fabG or VEIS_RS18640 or VEIS_RS19920 | -
R07759 | H(+) + 3-oxooctadecanoyl-CoA(4-) + NADPH ⇌ 3-hydroxyoctadecanoyl-CoA(4-) + NADP(+) | intracellular | 1.1.1.-, 1.1.1.211, 1.1.1.330 | VEIS_RS03130 or fabG or VEIS_RS04900 or VEIS_RS07555 or VEIS_RS14610 or fabG or VEIS_RS18640 or VEIS_RS19920 | -
R07760 | H2O + trans-2-octadecenoyl-CoA(4-) ⇌ 3-hydroxyoctadecanoyl-CoA(4-) | intracellular | 4.2.1.-, 4.2.1.134, 4.2.1.17, 4.2.1.74 | - | -
R07762 | CO(2) + 3-Oxostearoyl-[acp] + holo-[acyl-carrier protein] ⇌ carboxyacetyl-[acyl-carrier protein] + palmitoyl-[acyl-carrier protein] | intracellular | 2.3.1.179, 2.3.1.199, 2.3.1.41 | fabF or fabB | -
R07951 | H2O + (2E,6Z,9Z,12Z,15Z,18Z)-Tetracosahexa-2,6,9,12,15,18-enoyl-CoA ⇌ (6Z,9Z,12Z,15Z,18Z)-3-Hydroxytetracosapenta-6,9,12,15,18-enoyl-CoA | intracellular | 4.2.1.- | VEIS_RS21570 | -
Stearoyl-CoA hydrolase | H2O + stearoyl-CoA(4-) ⇌ H(+) + CoA + stearate | intracellular | 3.1.2.2, 3.1.2.20 | VEIS_RS16555 | -
Palmitoyl-CoA hydrolase | H2O + palmitoyl-CoA ⇌ H(+) + palmitate + CoA | intracellular | 3.1.2.2, 3.1.2.22 | VEIS_RS16555 or VEIS_RS08210 or VEIS_RS12435 or VEIS_RS13275 or VEIS_RS16675 or VEIS_RS18570 or VEIS_RS18735 or VEIS_RS19840 or MetaCyc_GHY5_820_MONOMER | -
R07935 | H2O + (2E,6Z,9Z,12Z,15Z,18Z,21Z)-Tetracosahepta-2,6,9,12,15,18,21-enoyl- CoA ⇌ (6Z,9Z,12Z,15Z,18Z,21Z)-3-Hydroxytetracosahexa-6,9,12,15,18,21- enoyl-CoA | intracellular | 4.2.1.-, 4.2.1.74 | VEIS_RS21570 | -
Icosanoyl-CoA hydrolase | H(+) + CoA + arachidate ⇌ icosanoyl-CoA(4-) + H2O | intracellular | 3.1.2.2 | MetaCyc_GHY5_820_MONOMER | -
R08179 | H(+) + CoA + all-cis-5,8,11,14,17-icosapentaenoate ⇌ eicosapentaenoyl-CoA + H2O | intracellular | 3.1.2.2 | MetaCyc_GHY5_820_MONOMER | -
R08182 | H(+) + CoA + all-cis-icosa-8,11,14-trienoate ⇌ dihomo γ-linolenoyl-CoA + H2O | intracellular | 3.1.2.2 | MetaCyc_GHY5_820_MONOMER | -

Subsystem: Biosynthesis of unsaturated fatty acids